A KEGG organism pathway
Organism: Corynebacterium glutamicum ATCC 13032 (Kyowa Hakko) (Prokaryotes > Bacteria > Actinomycetota > Corynebacterium) (part 6 of 6)
The steps and any description are KEGG's general ones. This genome's genes are matched to them by orthology.

Further reactions
Urea <=> HCO3-. Urea + 2 H2O <=> HCO3- + 2 Ammonia (R13420, EC 3.5.1.5). Catalysed by urease subunit alpha: Cgl0086; urease subunit beta: Cgl0085; urease subunit gamma: Cgl0084.
HCO3- <=> CO2. HCO3- + H+ <=> CO2 + H2O (R10092, EC 4.2.1.1). Catalysed by carbonic anhydrase: Cgl2670.
ADP-glucose <=> alpha-Maltose 1-phosphate. ADP-glucose + D-Glucose 1-phosphate <=> ADP + alpha-Maltose 1-phosphate (R11530, EC 2.4.1.342). Catalysed by alpha-maltose-1-phosphate synthase: Cgl1117.
alpha-Maltose 1-phosphate <=> Amylose. alpha-Maltose 1-phosphate + Amylose(n) <=> Orthophosphate + Amylose(n+2) (R09994, EC 2.4.99.16). Catalysed by starch synthase (maltosyl-transferring): Cgl1225.
Starch <=> Dextrin. Starch <=> Dextrin + Maltose (R02112, EC 3.2.1.1). Catalysed by maltose alpha-D-glucosyltransferase / alpha-amylase: Cgl2303.
Maltodextrin <=> Maltose. Maltodextrin + H2O <=> Maltose (R11262, EC 3.2.1.1). Catalysed by maltose alpha-D-glucosyltransferase / alpha-amylase: Cgl2303.
Maltose <=> alpha,alpha-Trehalose (R01557, EC 5.4.99.16). Catalysed by maltose alpha-D-glucosyltransferase / alpha-amylase: Cgl2303.
Maltose <=> D-Glucose. Amylose + n D-Glucose <=> n Maltose (R05196, EC 2.4.1.25). Catalysed by 4-alpha-glucanotransferase: Cgl2297.
4a-Hydroxytetrahydrobiopterin <=> Dihydrobiopterin. 4a-Hydroxytetrahydrobiopterin <=> Dihydrobiopterin + H2O (R04734, EC 4.2.1.96). Catalysed by 4a-hydroxytetrahydrobiopterin dehydratase: Cgl0465.
Tetrahydrobiopterin <=> 7,8-Dihydrobiopterin. Tetrahydrobiopterin + NADP+ <=> 7,8-Dihydrobiopterin + NADPH + H+ (R11765, EC 1.5.1.3). Catalysed by dihydrofolate reductase: Cgl0843.
Naringenin <=> Naringenin 7-O-beta-D-glucoside. Naringenin 7-O-beta-D-glucoside + H2O <=> Naringenin + beta-D-Glucose (R13081, EC 3.2.1.21). Catalysed by beta-glucosidase: Cgl0317.
(S)-4-Hydroxymandelonitrile <=> Dhurrin. Dhurrin + H2O <=> (S)-4-Hydroxymandelonitrile + beta-D-Glucose (R10035, EC 3.2.1.21). Catalysed by beta-glucosidase: Cgl0317.
Trimethylamine <=> Trimethylamine N-oxide. Trimethylamine + NADPH + H+ + Oxygen <=> Trimethylamine N-oxide + NADP+ + H2O (R05623, EC 1.14.13.148). Catalysed by trimethylamine monooxygenase: Cgl1141.
5-Oxoproline <=> L-Glutamate. ATP + 5-Oxoproline + 2 H2O <=> ADP + Orthophosphate + L-Glutamate (R00251, EC 3.5.2.9). Catalysed by 5-oxoprolinase (ATP-hydrolysing) subunit A: Cgl1004.
Propanoate <=> Propanoyl phosphate. ATP + Propanoate <=> ADP + Propanoyl phosphate (R01353, EC 2.7.2.1). Catalysed by acetate kinase: Cgl2752.
D-Tagatose 6-phosphate <=> D-Tagatose 1,6-bisphosphate. D-Tagatose 6-phosphate + ATP <=> D-Tagatose 1,6-bisphosphate + ADP (R03236, EC 2.7.1.11). Catalysed by ATP-dependent phosphofructokinase / diphosphate-dependent phosphofructokinase: Cgl1250.
myo-Inositol 4-phosphate <=> myo-Inositol. myo-Inositol 4-phosphate + H2O <=> myo-Inositol + Orthophosphate (R01186, EC 3.1.3.25). Catalysed by myo-inositol-1(or 4)-monophosphatase: Cgl1909, Cgl2095.
Putrescine <=> 4-Aminobutyraldehyde. Putrescine + Oxygen + H2O <=> 4-Aminobutyraldehyde + Ammonia + Hydrogen peroxide (R01151, EC 1.4.3.10). Catalysed by putrescine oxidase: Cgl0223.
4-Aminobutyraldehyde <=> 4-Aminobutanoate. 4-Aminobutyraldehyde + NADP+ + H2O <=> 4-Aminobutanoate + NADPH + H+ (R01986, EC 1.2.1.3). Catalysed by aldehyde dehydrogenase (NAD+): Cgl0546, Cgl2668.
4-Aminobutyraldehyde <=> 4-Aminobutanoate. 4-Aminobutyraldehyde + NAD+ + H2O <=> 4-Aminobutanoate + NADH + H+ (R02549, EC 1.2.1.3). Catalysed by aldehyde dehydrogenase (NAD+): Cgl0546, Cgl2668.
3,4-Dihydroxymandelaldehyde <=> 3,4-Dihydroxyphenylethyleneglycol. 3,4-Dihydroxyphenylethyleneglycol + NAD+ <=> 3,4-Dihydroxymandelaldehyde + NADH + H+ (R04880, EC 1.1.1.1). Catalysed by alcohol dehydrogenase: Cgl0222; alcohol dehydrogenase, propanol-preferring: Cgl2807.
Creatinine <=> N-Methylhydantoin. Creatinine + H2O <=> N-Methylhydantoin + Ammonia (R02922, EC 3.5.4.21). Catalysed by cytosine/creatinine deaminase: Cgl0076.
L-Glutamate 5-semialdehyde <=> L-Glutamate. L-Glutamate 5-semialdehyde + NAD+ + H2O <=> L-Glutamate + NADH + H+ (R00245, EC 1.2.1.88). Catalysed by RHH-type transcriptional regulator, proline utilization regulon repressor / proline dehydrogenase / delta 1-pyrroline-5-carboxylate dehydrogenase: Cgl0099.
3'-Phosphoadenylyl sulfate <=> Adenylyl sulfate. 3'-Phosphoadenylyl sulfate + H2O <=> Adenylyl sulfate + Orthophosphate (R00508, EC 3.1.3.7). Catalysed by 3'(2'), 5'-bisphosphate nucleotidase: Cgl0845; bifunctional oligoribonuclease and PAP phosphatase NrnA: Cgl1983.
UDP-L-arabinose <=> UDP-L-arabinofuranose (R09009, EC 5.4.99.9). Catalysed by UDP-galactopyranose mutase: Cgl2888.
Raffinose <=> Melibiose. Raffinose + H2O <=> Melibiose + D-Fructose (R02410, EC 3.2.1.26). Catalysed by beta-fructofuranosidase: Cgl1116, Cgl2643.
Stachyose <=> D-Gal alpha 1->6D-Gal alpha 1->6D-Glucose. Stachyose + H2O <=> D-Gal alpha 1->6D-Gal alpha 1->6D-Glucose + D-Fructose (R03635, EC 3.2.1.26). Catalysed by beta-fructofuranosidase: Cgl1116, Cgl2643.
sn-Glycerol 3-phosphate <=> Glycerol. sn-Glycerol 3-phosphate + H2O <=> Glycerol + Orthophosphate (R00841, EC 3.1.3.21). Catalysed by glycerol-1-phosphatase: Cgl1410.
sn-Glycerol 3-phosphate <=> Glycerone phosphate. sn-Glycerol 3-phosphate + NAD+ <=> Glycerone phosphate + NADH + H+ (R00842, EC 1.1.1.94). Catalysed by glycerol-3-phosphate dehydrogenase (NAD(P)+): Cgl1320.
sn-Glycerol 3-phosphate <=> Glycerone phosphate. sn-Glycerol 3-phosphate + NADP+ <=> Glycerone phosphate + NADPH + H+ (R00844, EC 1.1.1.94). Catalysed by glycerol-3-phosphate dehydrogenase (NAD(P)+): Cgl1320.
sn-Glycerol 3-phosphate <=> Glycerol. ATP + Glycerol <=> ADP + sn-Glycerol 3-phosphate (R00847, EC 2.7.1.30). Catalysed by glycerol kinase: Cgl2890.
sn-Glycerol 3-phosphate <=> Glycerone phosphate. sn-Glycerol 3-phosphate + FAD <=> Glycerone phosphate + FADH2 (R00848, EC 1.1.5.3). Catalysed by glycerol-3-phosphate dehydrogenase: Cgl1646.
N-Acetyl-D-glucosamine 6-phosphate <=> D-Glucosamine 6-phosphate. N-Acetyl-D-glucosamine 6-phosphate + H2O <=> D-Glucosamine 6-phosphate + Acetate (R02059, EC 3.5.1.25). Catalysed by N-acetylglucosamine-6-phosphate deacetylase: Cgl2645.
N-Acetyl-D-glucosamine 6-phosphate <=> N-Acetyl-D-mannosamine 6-phosphate (R02087, EC 5.1.3.9). Catalysed by N-acylglucosamine-6-phosphate 2-epimerase: Cgl2648.
CDP-diacylglycerol <=> Phosphatidylglycerophosphate. CDP-diacylglycerol + sn-Glycerol 3-phosphate <=> CMP + Phosphatidylglycerophosphate (R01801, EC 2.7.8.5). Catalysed by CDP-diacylglycerol---glycerol-3-phosphate 3-phosphatidyltransferase: Cgl1964.
Cardiolipin <=> Phosphatidylglycerol. 2 Phosphatidylglycerol <=> Cardiolipin + Glycerol (R07390, EC 2.7.8.-). Catalysed by cardiolipin synthase A/B: Cgl2742.
D-Glucose 6-phosphate <=> D-Glucose. ATP + D-Glucose <=> ADP + D-Glucose 6-phosphate (R00299, EC 2.7.1.2). Catalysed by glucokinase: Cgl2185, Cgl2647.
D-Glucose 6-phosphate <=> D-Fructose 6-phosphate (R00771, EC 5.3.1.9). Catalysed by glucose-6-phosphate isomerase: Cgl0851.
D-Glucose 6-phosphate <=> 1D-myo-Inositol 3-phosphate (R07324, EC 5.5.1.4). Catalysed by myo-inositol-1-phosphate synthase: Cgl2996.
Glutathione <=> Cys-Gly. Glutathione + H2O <=> Cys-Gly + L-Glutamate (R00494, EC 3.4.19.13). Catalysed by gamma-glutamyltranspeptidase / glutathione hydrolase: Cgl0954.
Cys-Gly <=> Glycine + L-Cysteine. Cys-Gly + H2O <=> L-Cysteine + Glycine (R00899, EC 3.4.11.1, 3.4.11.2). Catalysed by leucyl aminopeptidase: Cgl2205; aminopeptidase N: Cgl2426.
Glutathione <=> (5-L-Glutamyl)-L-amino acid. Glutathione + L-Amino acid <=> Cys-Gly + (5-L-Glutamyl)-L-amino acid (R01262, EC 2.3.2.2). Catalysed by gamma-glutamyltranspeptidase / glutathione hydrolase: Cgl0954.
R-S-Glutathione <=> R-S-Cysteinylglycine. R-S-Glutathione + H2O <=> R-S-Cysteinylglycine + L-Glutamate (R03916, EC 2.3.2.2). Catalysed by gamma-glutamyltranspeptidase / glutathione hydrolase: Cgl0954.
R-S-Cysteinylglycine <=> S-Substituted L-cysteine. R-S-Cysteinylglycine + H2O <=> S-Substituted L-cysteine + Glycine (R04951, EC 3.4.11.1, 3.4.11.2). Catalysed by leucyl aminopeptidase: Cgl2205; aminopeptidase N: Cgl2426.
Glutathione disulfide <=> Glutathione. Hydrogen peroxide + 2 Glutathione <=> Glutathione disulfide + 2 H2O (R00274, EC 1.11.1.9). Catalysed by glutathione peroxidase: Cgl2591.
Nitroalkane <=> Nitrite. Ethylnitronate + Oxygen + Reduced FMN <=> Acetaldehyde + Nitrite + FMN + H2O (R00025, EC 1.13.12.16). Catalysed by nitronate monooxygenase: Cgl0936.
L-Asparagine <=> L-Aspartate. L-Asparagine + H2O <=> L-Aspartate + Ammonia (R00485, EC 3.5.1.1). Catalysed by L-asparaginase: Cgl2143.
L-Asparagine <=> L-Aspartate. ATP + L-Aspartate + L-Glutamine + H2O <=> AMP + Diphosphate + L-Asparagine + L-Glutamate (R00578, EC 6.3.5.4). Catalysed by asparagine synthase (glutamine-hydrolysing): Cgl2196.
ITP <=> IMP. ITP + H2O <=> IMP + Diphosphate (R00720, EC 3.6.1.66). Catalysed by XTP/dITP diphosphohydrolase: Cgl2500.
ITP <=> IDP. ATP + IDP <=> ADP + ITP (R00722, EC 2.7.4.6). Catalysed by nucleoside-diphosphate kinase: Cgl2370.
Ethanol <=> Acetaldehyde. Ethanol + NADP+ <=> Acetaldehyde + NADPH + H+ (R00746, EC 1.1.1.2). Catalysed by alcohol dehydrogenase (NADP+): Cgl0331.
Ethanol <=> Acetaldehyde. Ethanol + NAD+ <=> Acetaldehyde + NADH + H+ (R00754, EC 1.1.1.1). Catalysed by alcohol dehydrogenase: Cgl0222; alcohol dehydrogenase, propanol-preferring: Cgl2807.
Mannitol <=> D-Fructose. Mannitol + NAD+ <=> D-Fructose + NADH + H+ (R00868, EC 1.1.1.67). Catalysed by mannitol 2-dehydrogenase: Cgl0109.
Dolichyl phosphate D-mannose <=> GDP-mannose + Dolichyl phosphate. GDP-mannose + Dolichyl phosphate <=> GDP + Dolichyl phosphate D-mannose (R01009, EC 2.4.1.83). Catalysed by dolichol-phosphate mannosyltransferase: Cgl1478, Cgl2465.
D-Ribose <=> D-Ribose 5-phosphate. ATP + D-Ribose <=> ADP + D-Ribose 5-phosphate (R01051, EC 2.7.1.15). Catalysed by ribokinase: Cgl1366, Cgl2325.
O-Acetyl-L-homoserine <=> L-Homocysteine. O-Acetyl-L-homoserine + Hydrogen sulfide <=> L-Homocysteine + Acetate (R01287, EC 2.5.1.49). Catalysed by O-acetylhomoserine (thiol)-lyase: Cgl0653.
5-Methylcytosine <=> Thymine. 5-Methylcytosine + H2O <=> Thymine + Ammonia (R01411, EC 3.5.4.1). Catalysed by cytosine/creatinine deaminase: Cgl0076.
Cob(I)alamin <=> Cobamide coenzyme. ATP + Cob(I)alamin <=> Triphosphate + Cobamide coenzyme (R01492, EC 2.5.1.17). Catalysed by cob(I)alamin adenosyltransferase: Cgl2559.
Deoxycytidine <=> dCMP. dCMP + H2O <=> Deoxycytidine + Orthophosphate (R01664, EC 3.1.3.5). Catalysed by 5'-nucleotidase: Cgl0023, Cgl0328; 5'-nucleotidase: Cgl2256.
(R)-S-Lactoylglutathione <=> (R)-Lactate. (R)-S-Lactoylglutathione + H2O <=> Glutathione + (R)-Lactate (R01736, EC 3.1.2.6). Catalysed by hydroxyacylglutathione hydrolase: Cgl0052, Cgl1648.
O-Acetyl-L-homoserine <=> L-Homoserine. Acetyl-CoA + L-Homoserine <=> CoA + O-Acetyl-L-homoserine (R01776, EC 2.3.1.31). Catalysed by homoserine O-acetyltransferase/O-succinyltransferase: Cgl0652, Cgl0839.
Quinate <=> 3-Dehydroquinate. Quinate + NAD+ <=> 3-Dehydroquinate + NADH + H+ (R01872, EC 1.1.1.24). Catalysed by quinate/shikimate dehydrogenase (NAD+): Cgl0424.
O-Acetyl-L-homoserine <=> L-Homocysteine. O-Acetyl-L-homoserine + Thiosulfate + Thioredoxin + H+ <=> L-Homocysteine + Sulfite + Thioredoxin disulfide + Acetate (R02026). Catalysed by cystathionine gamma-synthase: Cgl2446, Cgl2786; O-acetylhomoserine (thiol)-lyase: Cgl0653.
Imidazole-4-acetaldehyde <=> Imidazole-4-acetate. Imidazole-4-acetaldehyde + NAD+ + H2O <=> Imidazole-4-acetate + NADH + H+ (R04065, EC 1.2.1.3). Catalysed by aldehyde dehydrogenase (NAD+): Cgl0546, Cgl2668.
Nicotinamide-beta-riboside <=> Nicotinamide D-ribonucleotide. Nicotinamide D-ribonucleotide + H2O <=> Nicotinamide-beta-riboside + Orthophosphate (R02323, EC 3.1.3.5). Catalysed by 5'-nucleotidase: Cgl0023, Cgl0328; 5'-nucleotidase: Cgl2256.
Nicotinamide D-ribonucleotide <=> NAD+. NAD+ + H2O <=> AMP + Nicotinamide D-ribonucleotide (R00103, EC 3.6.1.22). Catalysed by NAD+ diphosphatase: Cgl0778.
Nicotinamide D-ribonucleotide <=> NAD+. ATP + Nicotinamide D-ribonucleotide <=> Diphosphate + NAD+ (R00137, EC 2.7.7.18). Catalysed by nicotinate-nucleotide adenylyltransferase: Cgl2352.
Nicotinamide D-ribonucleotide <=> Nicotinate D-ribonucleotide. Nicotinamide D-ribonucleotide + H2O <=> Nicotinate D-ribonucleotide + Ammonia (R02322, EC 3.5.1.42). Catalysed by nicotinamide-nucleotide amidase: Cgl1963.
Deoxyuridine <=> dUMP. dUMP + H2O <=> Deoxyuridine + Orthophosphate (R02102, EC 3.1.3.5). Catalysed by 5'-nucleotidase: Cgl0023, Cgl0328; 5'-nucleotidase: Cgl2256.
beta-D-Fructose 6-phosphate <=> alpha-D-Glucose 6-phosphate. alpha-D-Glucose 6-phosphate <=> beta-D-Fructose 6-phosphate (R02740, EC 5.3.1.9). Catalysed by glucose-6-phosphate isomerase: Cgl0851.
2-Deoxy-D-ribose 5-phosphate <=> D-Glyceraldehyde 3-phosphate. 2-Deoxy-D-ribose 5-phosphate <=> D-Glyceraldehyde 3-phosphate + Acetaldehyde (R01066, EC 4.1.2.4). Catalysed by deoxyribose-phosphate aldolase: Cgl0383.
2-Deoxy-D-ribose 5-phosphate <=> Deoxyribose. 2-Deoxy-D-ribose 5-phosphate + ADP <=> Deoxyribose + ATP (R02750, EC 2.7.1.15). Catalysed by ribokinase: Cgl1366, Cgl2325.
3-Oxoacyl-[acyl-carrier protein] <=> (3R)-3-Hydroxyacyl-[acyl-carrier protein]. (3R)-3-Hydroxyacyl-[acyl-carrier protein] + NADP+ <=> 3-Oxoacyl-[acyl-carrier protein] + NADPH + H+ (R02767, EC 1.1.1.100). Catalysed by 3-oxoacyl-[acyl-carrier protein] reductase: Cgl0719.
UDP-N-acetylmuramoyl-L-alanyl-gamma-D-glutamyl-L-lysine <=> UDPMurNAc(oyl-L-Ala-D-gamma-Glu-L-Lys-D-Ala-D-Ala). ATP + UDP-N-acetylmuramoyl-L-alanyl-gamma-D-glutamyl-L-lysine + D-Alanyl-D-alanine <=> ADP + Orthophosphate + UDPMurNAc(oyl-L-Ala-D-gamma-Glu-L-Lys-D-Ala-D-Ala) (R04573, EC 6.3.2.10). Catalysed by UDP-N-acetylmuramoyl-tripeptide--D-alanyl-D-alanine ligase: Cgl2162.
UDPMurNAc(oyl-L-Ala-D-gamma-Glu-L-Lys-D-Ala-D-Ala) <=> MurAc(oyl-L-Ala-D-gamma-Glu-L-Lys-D-Ala-D-Ala)-diphospho-undecaprenol. UDPMurNAc(oyl-L-Ala-D-gamma-Glu-L-Lys-D-Ala-D-Ala) + di-trans,poly-cis-Undecaprenyl phosphate <=> UMP + MurAc(oyl-L-Ala-D-gamma-Glu-L-Lys-D-Ala-D-Ala)-diphospho-undecaprenol (R05629, EC 2.7.8.13). Catalysed by phospho-N-acetylmuramoyl-pentapeptide-transferase: Cgl2161.
MurAc(oyl-L-Ala-D-gamma-Glu-L-Lys-D-Ala-D-Ala)-diphospho-undecaprenol <=> Undecaprenyl-diphospho-N-acetylmuramoyl-(N-acetylglucosamine)-L-alanyl-gamma-D-glutamyl-L-lysyl-D-alanyl-D-alanine. MurAc(oyl-L-Ala-D-gamma-Glu-L-Lys-D-Ala-D-Ala)-diphospho-undecaprenol + UDP-N-acetyl-alpha-D-glucosamine <=> Undecaprenyl-diphospho-N-acetylmuramoyl-(N-acetylglucosamine)-L-alanyl-gamma-D-glutamyl-L-lysyl-D-alanyl-D-alanine + UDP (R05662, EC 2.4.1.227). Catalysed by UDP-N-acetylglucosamine--N-acetylmuramyl-(pentapeptide) pyrophosphoryl-undecaprenol N-acetylglucosamine transferase: Cgl2158.
Undecaprenyl-diphospho-N-acetylmuramoyl-(N-acetylglucosamine)-L-alanyl-gamma-D-glutamyl-L-lysyl-D-alanyl-D-alanine <=> Undecaprenyl-diphospho-N-acetylmuramoyl-(N-acetylglucosamine)-L-alanyl-D-isoglutaminyl-L-lysyl-D-alanyl-D-alanine. ATP + Undecaprenyl-diphospho-N-acetylmuramoyl-(N-acetylglucosamine)-L-alanyl-gamma-D-glutamyl-L-lysyl-D-alanyl-D-alanine + Ammonia <=> ADP + Orthophosphate + Undecaprenyl-diphospho-N-acetylmuramoyl-(N-acetylglucosamine)-L-alanyl-D-isoglutaminyl-L-lysyl-D-alanyl-D-alanine (R05030, EC 6.3.5.13). Catalysed by lipid II isoglutaminyl synthase (glutamine-hydrolysing): Cgl0245; lipid II isoglutaminyl synthase (glutamine-hydrolysing): Cgl0246.
XTP <=> Xanthosine 5'-phosphate. XTP + H2O <=> Xanthosine 5'-phosphate + Diphosphate (R02720, EC 3.6.1.66). Catalysed by XTP/dITP diphosphohydrolase: Cgl2500.
Pantetheine <=> Pantetheine 4'-phosphate. ATP + Pantetheine <=> ADP + Pantetheine 4'-phosphate (R02971, EC 2.7.1.33). Catalysed by type I pantothenate kinase: Cgl0995.
3-Mercaptolactate <=> Mercaptopyruvate. 3-Mercaptolactate + NAD+ <=> Mercaptopyruvate + NADH + H+ (R03104, EC 1.1.1.27). Catalysed by L-lactate dehydrogenase: Cgl2911.
UDP-N-acetylmuramoyl-L-alanine <=> UDP-N-acetylmuramate. ATP + UDP-N-acetylmuramate + L-Alanine <=> ADP + Orthophosphate + UDP-N-acetylmuramoyl-L-alanine (R03193, EC 6.3.2.8). Catalysed by UDP-N-acetylmuramate--alanine ligase: Cgl2157.
O-Acetyl-L-homoserine <=> L-Cystathionine. O-Acetyl-L-homoserine + L-Cysteine <=> L-Cystathionine + Acetate (R03217, EC 2.5.1.48). Catalysed by cystathionine gamma-synthase: Cgl2446, Cgl2786.
4-Trimethylammoniobutanal <=> 4-Trimethylammoniobutanoate. 4-Trimethylammoniobutanal + NAD+ + H2O <=> 4-Trimethylammoniobutanoate + NADH + H+ (R03283, EC 1.2.1.3). Catalysed by aldehyde dehydrogenase (NAD+): Cgl0546, Cgl2668.
2-Carboxy-2,5-dihydro-5-oxofuran-2-acetate <=> 3-Carboxy-cis,cis-muconate (R03307, EC 5.5.1.2). Catalysed by 3-carboxy-cis,cis-muconate cycloisomerase: Cgl2046, Cgl2396.
3-Carboxy-cis,cis-muconate <=> 3,4-Dihydroxybenzoate. 3,4-Dihydroxybenzoate + Oxygen <=> 3-Carboxy-cis,cis-muconate (R01631, EC 1.13.11.3). Catalysed by protocatechuate 3,4-dioxygenase, alpha subunit: Cgl2397; protocatechuate 3,4-dioxygenase, beta subunit: Cgl2398.
2-Carboxy-2,5-dihydro-5-oxofuran-2-acetate <=> 2-Oxo-2,3-dihydrofuran-5-acetate. 2-Carboxy-2,5-dihydro-5-oxofuran-2-acetate <=> 2-Oxo-2,3-dihydrofuran-5-acetate + CO2 (R03470, EC 4.1.1.44). Catalysed by 4-carboxymuconolactone decarboxylase: Cgl1049, Cgl2395.
Carbamate <=> Carbamoyl phosphate. ATP + Carbamate <=> ADP + Carbamoyl phosphate (R01395, EC 6.3.5.5). Catalysed by carbamoyl-phosphate synthase large subunit: Cgl1609; carbamoyl-phosphate synthase small subunit: Cgl1610.
D-Allose 6-phosphate <=> D-Allulose 6-phosphate (R09030, EC 5.3.1.6). Catalysed by ribose 5-phosphate isomerase B: Cgl2423.
L-Selenocysteine <=> L-Alanine + Hydrogen selenide. L-Selenocysteine + Reduced acceptor <=> Hydrogen selenide + L-Alanine + Acceptor (R03599, EC 4.4.1.16). Catalysed by cysteine desulfurase / selenocysteine lyase: Cgl1561.
Phylloquinone <=> Phylloquinol. Phylloquinone + NADH + H+ <=> Phylloquinol + NAD+ (R03816, EC 1.6.5.2). Catalysed by NAD(P)H dehydrogenase (quinone): Cgl1372.
Glutaminyl-tRNA <=> L-Glutamyl-tRNA(Gln). Glutaminyl-tRNA + L-Glutamate + Orthophosphate + ADP <=> L-Glutamyl-tRNA(Gln) + L-Glutamine + ATP + H2O (R03905, EC 6.3.5.7). Catalysed by aspartyl-tRNA(Asn)/glutamyl-tRNA(Gln) amidotransferase subunit A: Cgl1247; aspartyl-tRNA(Asn)/glutamyl-tRNA(Gln) amidotransferase subunit B: Cgl1259; aspartyl-tRNA(Asn)/glutamyl-tRNA(Gln) amidotransferase subunit C: Cgl1246.
Phenylpropanoate <=> cis-3-(Carboxy-ethyl)-3,5-cyclo-hexadiene-1,2-diol. Phenylpropanoate + Oxygen + NADH + H+ <=> cis-3-(Carboxy-ethyl)-3,5-cyclo-hexadiene-1,2-diol + NAD+ (R06782, EC 1.14.12.19). Catalysed by 3-phenylpropionate/trans-cinnamate dioxygenase ferredoxin reductase component: Cgl0548, Cgl2709.
5-Hydroxyindoleacetaldehyde <=> 5-Hydroxyindoleacetate. 5-Hydroxyindoleacetaldehyde + NAD+ + H2O <=> 5-Hydroxyindoleacetate + H+ + NADH (R04903, EC 1.2.1.3). Catalysed by aldehyde dehydrogenase (NAD+): Cgl0546, Cgl2668.
L-Selenocysteine <=> L-Selenocystathionine. O-Phosphorylhomoserine + L-Selenocysteine <=> L-Selenocystathionine + Orthophosphate (R04944, EC 2.5.1.48). Catalysed by cystathionine gamma-synthase: Cgl2446, Cgl2786.
L-Selenocystathionine <=> Selenohomocysteine. L-Selenocystathionine + H2O <=> Selenohomocysteine + Ammonia + Pyruvate (R04941, EC 4.4.1.13). Catalysed by cysteine-S-conjugate beta-lyase: Cgl2309.
Selenohomocysteine <=> L-Selenomethionine. Selenohomocysteine + 5-Methyltetrahydropteroyltri-L-glutamate <=> L-Selenomethionine + Tetrahydropteroyltri-L-glutamate (R09365, EC 2.1.1.13, 2.1.1.14). Catalysed by 5-methyltetrahydrofolate--homocysteine methyltransferase: Cgl1507; 5-methyltetrahydropteroyltriglutamate--homocysteine methyltransferase: Cgl1139, Cgl2129.
L-Selenomethionine <=> Selenomethionyl-tRNA(Met). ATP + L-Selenomethionine + tRNA(Met) <=> AMP + Diphosphate + Selenomethionyl-tRNA(Met) (R04773, EC 6.1.1.10). Catalysed by methionyl-tRNA synthetase: Cgl0893.
L-Selenocysteine <=> L-Selenocystathionine. O-Succinyl-L-homoserine + L-Selenocysteine <=> L-Selenocystathionine + Succinate (R04946, EC 2.5.1.48). Catalysed by cystathionine gamma-synthase: Cgl2446, Cgl2786.
trans-3-Chloroacrylic acid <=> trans-3-Chloroallyl aldehyde. trans-3-Chloroallyl aldehyde + H2O <=> trans-3-Chloroacrylic acid + 2 H+ (R05237, EC 1.2.1.3). Catalysed by aldehyde dehydrogenase (NAD+): Cgl0546, Cgl2668.
trans-3-Chloroallyl aldehyde <=> trans-3-Chloro-2-propene-1-ol. trans-3-Chloro-2-propene-1-ol + NAD+ <=> trans-3-Chloroallyl aldehyde + NADH + H+ (R05233, EC 1.1.1.1). Catalysed by alcohol dehydrogenase: Cgl0222; alcohol dehydrogenase, propanol-preferring: Cgl2807.
cis-3-Chloroacrylic acid <=> cis-3-Chloroallyl aldehyde. cis-3-Chloroallyl aldehyde + H2O <=> cis-3-Chloroacrylic acid + 2 H+ (R05238, EC 1.2.1.3). Catalysed by aldehyde dehydrogenase (NAD+): Cgl0546, Cgl2668.
cis-3-Chloroallyl aldehyde <=> cis-3-Chloro-2-propene-1-ol. cis-3-Chloro-2-propene-1-ol + NAD+ <=> cis-3-Chloroallyl aldehyde + NADH + H+ (R05234, EC 1.1.1.1). Catalysed by alcohol dehydrogenase: Cgl0222; alcohol dehydrogenase, propanol-preferring: Cgl2807.
Chloroacetic acid <=> Chloroacetaldehyde. Chloroacetaldehyde + NAD+ + H2O <=> Chloroacetic acid + NADH + H+ (R05286, EC 1.2.1.3). Catalysed by aldehyde dehydrogenase (NAD+): Cgl0546, Cgl2668.
2-Chloromaleylacetate <=> 2-Maleylacetate. 2-Chloromaleylacetate + NADH <=> 2-Maleylacetate + NAD+ + Cl- (R05355, EC 1.3.1.32). Catalysed by maleylacetate reductase: Cgl1159, Cgl3057.
4-Chlorocatechol <=> 5-Chloro-2-hydroxymuconic semialdehyde. 4-Chlorocatechol + Oxygen <=> 5-Chloro-2-hydroxymuconic semialdehyde (R05406, EC 1.13.11.2). Catalysed by catechol 2,3-dioxygenase: Cgl2088.
(R)-Lipoate <=> Lipoyl-AMP. ATP + (R)-Lipoate <=> Diphosphate + Lipoyl-AMP (R07770, EC 6.3.1.20). Catalysed by lipoate---protein ligase: Cgl1074.
2-Fluorobenzoate <=> 2-Fluorocyclohexadiene-cis,cis-1,2-diol-1-carboxylate. 2-Fluorobenzoate + NADH + H+ + Oxygen <=> 2-Fluorocyclohexadiene-cis,cis-1,2-diol-1-carboxylate + NAD+ (R08100, EC 1.14.12.10). Catalysed by benzoate/toluate 1,2-dioxygenase subunit alpha: Cgl2404; benzoate/toluate 1,2-dioxygenase subunit beta: Cgl2405; benzoate/toluate 1,2-dioxygenase reductase component: Cgl2406.
3-Fluorobenzoate <=> 5-Fluorocyclohexadiene-cis,cis-1,2-diol-1-carboxylate. 3-Fluorobenzoate + NADH + H+ + Oxygen <=> 5-Fluorocyclohexadiene-cis,cis-1,2-diol-1-carboxylate + NAD+ (R08109, EC 1.14.12.10). Catalysed by benzoate/toluate 1,2-dioxygenase subunit alpha: Cgl2404; benzoate/toluate 1,2-dioxygenase subunit beta: Cgl2405; benzoate/toluate 1,2-dioxygenase reductase component: Cgl2406.
5-Fluorocyclohexadiene-cis,cis-1,2-diol-1-carboxylate <=> 4-Fluorocatechol. 5-Fluorocyclohexadiene-cis,cis-1,2-diol-1-carboxylate + NAD+ <=> 4-Fluorocatechol + NADH + CO2 + H+ (R08112, EC 1.3.1.25). Catalysed by dihydroxycyclohexadiene carboxylate dehydrogenase: Cgl2407.
4-Fluorocatechol <=> 3-Fluoro-cis,cis-muconate. 4-Fluorocatechol + Oxygen <=> 3-Fluoro-cis,cis-muconate (R08115, EC 1.13.11.1). Catalysed by catechol 1,2-dioxygenase: Cgl2402.
3-Fluoro-cis,cis-muconate <=> 4-Fluoromuconolactone (R08116, EC 5.5.1.1). Catalysed by muconate cycloisomerase: Cgl2401.
4-Fluorobenzoate <=> 4-Fluorocyclohexadiene-cis,cis-1,2-diol-1-carboxylate. 4-Fluorobenzoate + NADH + H+ + Oxygen <=> 4-Fluorocyclohexadiene-cis,cis-1,2-diol-1-carboxylate + NAD+ (R08110, EC 1.14.12.10). Catalysed by benzoate/toluate 1,2-dioxygenase subunit alpha: Cgl2404; benzoate/toluate 1,2-dioxygenase subunit beta: Cgl2405; benzoate/toluate 1,2-dioxygenase reductase component: Cgl2406.
4-Fluorocyclohexadiene-cis,cis-1,2-diol-1-carboxylate <=> 4-Fluorocatechol. 4-Fluorocyclohexadiene-cis,cis-1,2-diol-1-carboxylate + NAD+ <=> 4-Fluorocatechol + NADH + CO2 + H+ (R08113, EC 1.3.1.25). Catalysed by dihydroxycyclohexadiene carboxylate dehydrogenase: Cgl2407.
1D-chiro-Inositol <=> 1-Keto-D-chiro-inositol. 1D-chiro-Inositol + NAD+ <=> 1-Keto-D-chiro-inositol + NADH + H+ (R09951, EC 1.1.1.369). Catalysed by myo-inositol 2-dehydrogenase / D-chiro-inositol 1-dehydrogenase: Cgl0164, Cgl2110, Cgl3062, Cgl3063.
Linamarin <=> Acetone cyanohydrin. Linamarin + H2O <=> Acetone cyanohydrin + beta-D-Glucose (R10040, EC 3.2.1.21). Catalysed by beta-glucosidase: Cgl0317.
(S)-2-Aminobutanoate <=> 2-Oxobutanoate. (S)-2-Aminobutanoate + 2-Oxoglutarate <=> 2-Oxobutanoate + L-Glutamate (R10991, EC 2.6.1.42). Catalysed by branched-chain amino acid aminotransferase: Cgl2204.
(R)-Lipoate <=> Enzyme N6-(lipoyl)lysine. ATP + (R)-Lipoate + [Lipoyl-carrier protein]-L-lysine <=> Protein N6-(lipoyl)lysine + AMP + Diphosphate (R11143, EC 6.3.1.20). Catalysed by lipoate---protein ligase: Cgl1074.
(R)-Lipoate <=> Lipoylprotein. ATP + (R)-Lipoate + Glycine cleavage system H <=> Lipoylprotein + AMP + Diphosphate (R12433, EC 6.3.1.20). Catalysed by lipoate---protein ligase: Cgl1074.
Dihydrolipoate <=> Dihydrolipoyl-AMP. ATP + Dihydrolipoate <=> Dihydrolipoyl-AMP + Diphosphate (R12434). Catalysed by lipoate---protein ligase: Cgl1074.
Daidzin <=> Daidzein. Daidzin + H2O <=> Daidzein + beta-D-Glucose (R13051, EC 3.2.1.21). Catalysed by beta-glucosidase: Cgl0317.

Other genes on the map
Cgl1206: F-type H+-transporting ATPase subunit a [K02108]
Cgl1208: F-type H+-transporting ATPase subunit b [K02109]
Cgl1207: F-type H+-transporting ATPase subunit c [K02110]
Cgl1210: F-type H+/Na+-transporting ATPase subunit alpha [K02111; EC 7.1.2.2, 7.2.2.1]
Cgl1212: F-type H+/Na+-transporting ATPase subunit beta [K02112; EC 7.1.2.2, 7.2.2.1]
Cgl1209: F-type H+-transporting ATPase subunit delta [K02113]
Cgl1213: F-type H+-transporting ATPase subunit epsilon [K02114]
Cgl1211: F-type H+-transporting ATPase subunit gamma [K02115]
Cgl2523: cytochrome c oxidase subunit I [K02274; EC 7.1.1.9]
Cgl2195: cytochrome c oxidase subunit II [K02275; EC 7.1.1.9]
Cgl2192: cytochrome c oxidase subunit III [K02276; EC 7.1.1.9]
Cgl2644: glucosamine-6-phosphate deaminase [K02564; EC 3.5.99.6]
Cgl2164: cell division protein FtsI (penicillin-binding protein 3) [K03587; EC 3.4.16.4]
Cgl2383: vanillate monooxygenase [K03862; EC 1.14.13.82]
Cgl2384: vanillate monooxygenase ferredoxin subunit [K03863]
Cgl1465: NADH:quinone reductase (non-electrogenic) [K03885; EC 1.6.5.9]
Cgl2191: quinol---cytochrome-c reductase cytochrome c subunit [K03889; EC 7.1.1.8]
Cgl2190: quinol---cytochrome c reductase iron-sulfur subunit [K03890; EC 7.1.1.8]
Cgl2189: quinol---cytochrome-c reductase cytochrome b subunit [K03891; EC 7.1.1.8]
Cgl0043: penicillin-binding protein A [K05364]
Cgl0680: serine-type D-Ala-D-Ala carboxypeptidase (penicillin-binding protein 5/6) [K07258; EC 3.4.16.4]
Cgl2699: serine-type D-Ala-D-Ala carboxypeptidase/endopeptidase (penicillin-binding protein 4) [K07259; EC 3.4.16.4, 3.4.21.-]
Cgl0188: galactan 5-O-arabinofuranosyltransferase [K13686; EC 2.4.2.46]
Cgl2879: arabinofuranosyltransferase [K13687; EC 2.4.2.-]
Cgl2194: cytochrome c oxidase subunit IV [K27109; EC 7.1.1.9]
Cgl0740: cell wall biosynthesis protein [K27775]

The pathway described above: Metabolic pathways - Corynebacterium glutamicum ATCC 13032 (Kyowa Hakko)
KEGG pathway cgl01100

Modules complete in this genome
Lysine biosynthesis, DAP dehydrogenase pathway, aspartate => lysine (M00526)
Valine/isoleucine biosynthesis, pyruvate => valine / 2-oxobutanoate => isoleucine (M00019)
Serine biosynthesis, glycerate-3P => serine (M00020)
Cysteine biosynthesis, serine => cysteine (M00021)
Shikimate pathway, phosphoenolpyruvate + erythrose-4P => chorismate (M00022)
Tryptophan biosynthesis, chorismate => tryptophan (M00023)
Tetrahydrofolate biosynthesis, GTP => THF (M00126)
C10-C20 isoprenoid biosynthesis, bacteria (M00364)
C10-C20 isoprenoid biosynthesis, archaea (M00365)
Histidine biosynthesis, PRPP => histidine (M00026)
Ornithine biosynthesis, glutamate => ornithine (M00028)
De novo purine biosynthesis, PRPP + glutamine => IMP (M00048)
Adenine ribonucleotide biosynthesis, IMP => ADP,ATP (M00049)
Guanine ribonucleotide biosynthesis, IMP => GDP,GTP (M00050)
Pyrimidine ribonucleotide biosynthesis, UMP => UDP/UTP,CDP/CTP (M00052)
Deoxyribonucleotide biosynthesis, ADP/GDP/CDP/UDP => dATP/dGTP/dCTP/dUTP (M00053)
beta-Oxidation, acyl-CoA synthesis (M00086)
Citrate cycle, first carbon oxidation, oxaloacetate => 2-oxoglutarate (M00010)
Citrate cycle, second carbon oxidation, 2-oxoglutarate => oxaloacetate (M00011)
Glyoxylate cycle (M00012)
Glycolysis, core module involving three-carbon compounds (M00002)
Gluconeogenesis, oxaloacetate => fructose-6P (M00003)
Pentose phosphate pathway (Pentose phosphate cycle) (M00004)
PRPP biosynthesis, ribose-5P => PRPP (M00005)
Pentose phosphate pathway, oxidative phase, glucose-6P => ribulose-5P (M00006)
Glycolysis (Embden-Meyerhof pathway), glucose => pyruvate (M00001)
Pantothenate biosynthesis, valine/L-aspartate => pantothenate (M00119)
Pentose phosphate pathway, non-oxidative phase, fructose-6P => ribose-5P (M00007)
Citrate cycle (TCA cycle, Krebs cycle) (M00009)
Proline biosynthesis, glutamate => proline (M00015)
Lysine biosynthesis, succinyl-DAP pathway, aspartate => lysine (M00016)
Methionine biosynthesis, aspartate => homoserine => methionine (M00017)
Threonine biosynthesis, aspartate => homoserine => threonine (M00018)
Coenzyme A biosynthesis, pantothenate => CoA (M00120)
C5 isoprenoid biosynthesis, non-mevalonate pathway (M00096)
Propanoyl-CoA metabolism, propanoyl-CoA => succinyl-CoA (M00741)
Cytochrome bc1 complex respiratory unit (M00151)
Cytochrome c oxidase, prokaryotes (M00155)
UDP-Glc biosynthesis, Glc => UDP-Glc (M00549)
Benzoate degradation, benzoate => catechol / methylbenzoate => methylcatechol (M00551)
Catechol ortho-cleavage, catechol => 3-oxoadipate (M00568)
Isoleucine biosynthesis, threonine => 2-oxobutanoate => isoleucine (M00570)
F-type ATPase, prokaryotes and chloroplasts (M00157)
Phosphate acetyltransferase-acetate kinase pathway, acetyl-CoA => acetate (M00579)
Leucine biosynthesis, 2-oxoisovalerate => 2-oxoisocaproate (M00432)
Fatty acid biosynthesis, elongation (M00083)
CAM (Crassulacean acid metabolism), dark (M00168)
Pyruvate oxidation, pyruvate => acetyl-CoA (M00307)
Arginine biosynthesis, ornithine => arginine (M00844)
dTDP-L-Rha biosynthesis, Glc-1P => dTDP-L-Rha (M00793)
Lipoic acid biosynthesis, plants and bacteria, octanoyl-ACP => dihydrolipoyl-E2/H (M00881)
Pyrimidine deoxyribonucleotide biosynthesis, UDP => dTTP (M00938)
Proline degradation, proline => glutamate (M00970)
Heme biosynthesis, bacteria, glutamyl-tRNA => coproporphyrin III => heme (M00926)
UDP-GlcNAc biosynthesis, prokaryotes, Fru-6P => UDP-GlcNAc (M00909)
Pyridoxal phosphate biosynthesis, R5P + glyceraldehyde-3P + glutamine => pyridoxal-P (M00916)
Thiamine salvage pathway, HMP/HET => TMP (M00899)
UDP-MurNAc biosynthesis, Fru-6P => UDP-MurNAc (M00995)
Galactofuranan biosynthesis, decaprenyl phosphate + UDP-GlcNAc (+ dTDP-Rha/UDP-Galf) => GL-5 (M00888)
Mycolic acid biosynthesis, meromycolic acid + alpha-carboxyacyl-CoA + trehalose => TMM => TDM/mAGP/GMM (M00887)
UDP-Galf biosynthesis, UDP-Glc => UDP-Galf (M01004)
Methylcitrate cycle (M00982)
GDP-Man biosynthesis, Fru-6P => GDP-Man (M01000)

Related pathways
Glycolysis / Gluconeogenesis; Citrate cycle (TCA cycle); Pentose phosphate pathway; Pentose and glucuronate interconversions; Fructose and mannose metabolism; Galactose metabolism; Ascorbate and aldarate metabolism; Fatty acid biosynthesis; Fatty acid degradation; Ubiquinone and other terpenoid-quinone biosynthesis; Oxidative phosphorylation; Arginine biosynthesis; Purine metabolism; Pyrimidine metabolism; Alanine, aspartate and glutamate metabolism; Glycine, serine and threonine metabolism; Monobactam biosynthesis; Cysteine and methionine metabolism; Valine, leucine and isoleucine degradation; Valine, leucine and isoleucine biosynthesis; Lysine biosynthesis; Lysine degradation; Arginine and proline metabolism; Carbapenem biosynthesis; Histidine metabolism; Tyrosine metabolism; Phenylalanine metabolism; Chlorocyclohexane and chlorobenzene degradation; Benzoate degradation; Fluorobenzoate degradation; Tryptophan metabolism; Phenylalanine, tyrosine and tryptophan biosynthesis; Novobiocin biosynthesis; beta-Alanine metabolism; Taurine and hypotaurine metabolism; Selenocompound metabolism; Cyanoamino acid metabolism; D-Amino acid metabolism; Glutathione metabolism; Starch and sucrose metabolism; Other types of O-glycan biosynthesis; Mannose type O-glycan biosynthesis; Amino sugar and nucleotide sugar metabolism; Streptomycin biosynthesis; Polyketide sugar unit biosynthesis; Acarbose and validamycin biosynthesis; O-Antigen nucleotide sugar biosynthesis; O-Antigen repeat unit biosynthesis; Exopolysaccharide biosynthesis; Peptidoglycan biosynthesis; Teichoic acid biosynthesis; Glycerolipid metabolism; Inositol phosphate metabolism; Glycerophospholipid metabolism; Pyruvate metabolism; Xylene degradation; Toluene degradation; Chloroalkane and chloroalkene degradation; Naphthalene degradation; Aminobenzoate degradation; Glyoxylate and dicarboxylate metabolism; Propanoate metabolism; Butanoate metabolism; C5-Branched dibasic acid metabolism; One carbon pool by folate; Methane metabolism; Carbon fixation by Calvin cycle; Other carbon fixation pathways; Thiamine metabolism; Riboflavin metabolism; Vitamin B6 metabolism; Nicotinate and nicotinamide metabolism; Pantothenate and CoA biosynthesis; Biotin metabolism; Lipoic acid metabolism; Folate biosynthesis; Porphyrin metabolism; Terpenoid backbone biosynthesis; Nitrogen metabolism; Sulfur metabolism; Degradation of flavonoids; Biosynthesis of various antibiotics; Biosynthesis of various plant secondary metabolites
